SRR9219888.asm1 (Gibbons-Lab/2021_microbiome_course_data): Membrane Lipid Metabolism
Organism: an organism or community that the file does not name
57 reactions and 23 genes.
The model file names no subsystems; reactions are grouped by the subsystem or pathway that their identifiers have in BiGG, VMH, KEGG or MetaCyc, so a group may be only a fragment of its pathway.

- FAD + Stearoyl-CoA (n-C18:0CoA) <-> FADH2 + Trans-Octadec-2-enoyl-CoA in the cytosol. Acyl-CoA dehydrogenase (octadecanoyl-CoA), encoded by k141_269_80 or k141_317_72.
- Octadecenoyl-CoA (n-C18:1CoA) <-> Trans-Octadec-2-enoyl-CoA in the cytosol. 3-cis-2-trans-enoyl-CoA isomerase (EC 5.3.3.8), encoded by k141_100_91 or k141_128_78 or k141_24_6 or k141_317_75.
- (S)-3-Hydroxyoctadecanoyl-CoA <-> H2O + Trans-Octadec-2-enoyl-CoA in the cytosol. 3-hydroxyacyl-CoA dehydratase (3-hydroxyoctadecanoyl-CoA) (EC 4.2.1.134, 4.2.1.17), encoded by k141_100_91 or k141_128_157 or k141_128_78 or k141_24_6 or k141_317_75.
- Tetradecenoyl-CoA (n-C14:1CoA) <-> Trans-Tetradec-2-enoyl-CoA in the cytosol. 3-cis-2-trans-enoyl-CoA isomerase (EC 5.3.3.8), encoded by k141_100_91 or k141_128_78 or k141_24_6 or k141_317_75.
- FAD + Tetradecanoyl-CoA (n-C14:0CoA) <-> FADH2 + Trans-Tetradec-2-enoyl-CoA in the cytosol. Acyl-CoA dehydrogenase (tetradecanoyl-CoA) (EC 1.3.3.6, 1.3.8.7, 1.3.8.8, 1.3.8.9, 1.3.99.-, 1.3.99.3), encoded by k141_269_80 or k141_317_72.
- (S)-3-Hydroxytetradecanoyl-CoA <-> H2O + Trans-Tetradec-2-enoyl-CoA in the cytosol. 3-hydroxyacyl-CoA dehydratase (3-hydroxytetradecanoyl-CoA) (EC 4.2.1.17, 4.2.1.74), encoded by k141_100_91 or k141_128_157 or k141_128_78 or k141_24_6 or k141_317_75 or k141_93_5.
- Hexadecenoyl-CoA (n-C16:1CoA) <-> Trans-Hexadec-2-enoyl-CoA in the cytosol. 3-cis-2-trans-enoyl-CoA isomerase (EC 5.3.3.8), encoded by k141_100_91 or k141_128_78 or k141_24_6 or k141_317_75.
- FAD + Palmitoyl-CoA (n-C16:0CoA) <-> FADH2 + Trans-Hexadec-2-enoyl-CoA in the cytosol. Acyl-CoA dehydrogenase (hexadecanoyl-CoA) (EC 1.3.3.6, 1.3.8.7, 1.3.8.8, 1.3.8.9, 1.3.99.-, 1.3.99.3), encoded by k141_269_80 or k141_317_72.
- (S)-3-Hydroxyhexadecanoyl-CoA <-> H2O + Trans-Hexadec-2-enoyl-CoA in the cytosol. 3-hydroxyacyl-CoA dehydratase (3-hydroxyhexadecanoyl-CoA) (EC 4.2.1.17, 4.2.1.74), encoded by k141_100_91 or k141_128_157 or k141_128_78 or k141_24_6 or k141_317_75 or k141_93_5.
- 3-Oxododecanoyl-CoA + CoA -> Acetyl-CoA + Decanoyl-CoA (n-C10:0CoA) in the cytosol. 3-ketoacyl-CoA thiolase, encoded by k141_100_90 or k141_128_158 or k141_128_34.
- 2 Acetyl-CoA <-> Acetoacetyl-CoA + CoA in the cytosol. Acetyl-CoA C-acetyltransferase (EC 2.3.1.9), encoded by k141_100_90 or k141_128_158 or k141_128_34 or k141_297_29.
- Acetoacetyl-CoA + H+ + NADH <-> (S)-3-Hydroxybutanoyl-CoA + NAD+ in the cytosol. 3-hydroxyacyl-CoA dehydrogenase (acetoacetyl-CoA) (EC 1.1.1.35), encoded by k141_100_91 or k141_103_1 or k141_128_157.
- (S)-3-Hydroxybutanoyl-CoA <-> Crotonoyl-CoA + H2O in the cytosol. 3-hydroxyacyl-CoA dehydratase (3-hydroxybutanoyl-CoA) (EC 4.2.1.150, 4.2.1.17, 4.2.1.55), encoded by k141_100_91 or k141_128_157 or k141_128_78 or k141_24_6 or k141_317_75.
- Crotonoyl-CoA + FADH2 -> Butanoyl-CoA + FAD in the cytosol. Acyl-CoA dehydrogenase (butanoyl-CoA), encoded by k141_270_1 or k141_59_3.
- Acetyl-CoA + Butanoyl-CoA <-> 3-Oxohexanoyl-CoA + CoA in the cytosol. Acetyl-CoA C-acyltransferase (butanoyl-CoA) (r) (EC 2.3.1.16, 2.3.1.9), encoded by k141_100_90 or k141_128_158 or k141_128_34 or k141_297_29.
- 3-Oxohexanoyl-CoA + CoA -> Acetyl-CoA + Butanoyl-CoA in the cytosol. 3-ketoacyl-CoA thiolase, encoded by k141_100_90 or k141_128_158 or k141_128_34.
- Acetyl-CoA + Hexanoyl-CoA (n-C6:0CoA) <-> 3-Oxooctanoyl-CoA + CoA in the cytosol. Acetyl-CoA C-acyltransferase (hexanoyl-CoA) (r) (EC 2.3.1.9), encoded by k141_100_90 or k141_128_158 or k141_128_34 or k141_297_29.
- 3-Oxooctanoyl-CoA + CoA -> Acetyl-CoA + Hexanoyl-CoA (n-C6:0CoA) in the cytosol. 3-ketoacyl-CoA thiolase, encoded by k141_100_90 or k141_128_158 or k141_128_34.
- Acetyl-CoA + Octanoyl-CoA (n-C8:0CoA) <-> 3-Oxodecanoyl-CoA + CoA in the cytosol. Acetyl-CoA C-acyltransferase (octanoyl-CoA) (r) (EC 2.3.1.16, 2.3.1.9), encoded by k141_100_90 or k141_128_158 or k141_128_34 or k141_297_29.
- 3-Oxodecanoyl-CoA + CoA -> Acetyl-CoA + Octanoyl-CoA (n-C8:0CoA) in the cytosol. 3-ketoacyl-CoA thiolase, encoded by k141_100_90 or k141_128_158 or k141_128_34.
- Acetyl-CoA + Decanoyl-CoA (n-C10:0CoA) <-> 3-Oxododecanoyl-CoA + CoA in the cytosol. Acetyl-CoA C-acyltransferase (decanoyl-CoA) (r) (EC 2.3.1.9), encoded by k141_100_90 or k141_128_158 or k141_128_34 or k141_297_29.
- 3-Oxododecanoyl-CoA + H+ + NADH <-> (S)-3-Hydroxydodecanoyl-CoA + NAD+ in the cytosol. 3-hydroxyacyl-CoA dehydrogenase (3-oxododecanoyl-CoA) (EC 1.1.1.211, 1.1.1.35), encoded by k141_100_91 or k141_128_157.
- (S)-3-Hydroxydodecanoyl-CoA <-> Trans-Dodec-2-enoyl-CoA + H2O in the cytosol. 3-hydroxyacyl-CoA dehydratase (3-hydroxydodecanoyl-CoA) (EC 4.2.1.17, 4.2.1.74), encoded by k141_100_91 or k141_128_157 or k141_128_78 or k141_24_6 or k141_317_75.
- Dodecanoyl-CoA (n-C12:0CoA) + FAD <-> Trans-Dodec-2-enoyl-CoA + FADH2 in the cytosol. Acyl-CoA dehydrogenase (dodecanoyl-CoA) (EC 1.3.3.6, 1.3.8.7, 1.3.8.8, 1.3.99.-, 1.3.99.3), encoded by k141_269_80 or k141_317_72.
- (S)-3-Hydroxydodecanoyl-CoA + NAD+ -> 3-Oxododecanoyl-CoA + H+ + NADH in the cytosol. 3-hydroxyacyl-CoA dehydrogenase (3-oxododecanoyl-CoA) (EC 1.1.1.211, 1.1.1.35), encoded by k141_100_91 or k141_128_157.
- Acetyl-CoA + Dodecanoyl-CoA (n-C12:0CoA) <-> 3-Oxotetradecanoyl-CoA + CoA in the cytosol. Acetyl-CoA C-acyltransferase (dodecanoyl-CoA) (r) (EC 2.3.1.16, 2.3.1.9), encoded by k141_100_90 or k141_128_158 or k141_128_34 or k141_297_29.
- 3-Oxotetradecanoyl-CoA + CoA -> Acetyl-CoA + Dodecanoyl-CoA (n-C12:0CoA) in the cytosol. 3-ketoacyl-CoA thiolase, encoded by k141_100_90 or k141_128_158 or k141_128_34.
- Acetyl-CoA + Tetradecanoyl-CoA (n-C14:0CoA) <-> 3-Oxohexadecanoyl-CoA + CoA in the cytosol. Acetyl-CoA C-acyltransferase (tetradecanoyl-CoA) (r) (EC 2.3.1.155, 2.3.1.16, 2.3.1.9), encoded by k141_100_90 or k141_128_158 or k141_128_34 or k141_297_29.
- 3-Oxohexadecanoyl-CoA + CoA -> Acetyl-CoA + Tetradecanoyl-CoA (n-C14:0CoA) in the cytosol. 3-ketoacyl-CoA thiolase, encoded by k141_100_90 or k141_128_158 or k141_128_34.
- 3-Oxooctadecanoyl-CoA + CoA <-> Acetyl-CoA + Palmitoyl-CoA (n-C16:0CoA) in the cytosol. Acetyl-CoA acyltransferase (hexadecanoyl-CoA), (r), encoded by k141_100_90 or k141_128_158 or k141_128_34 or k141_297_29.
- Acetyl-CoA + ATP + Bicarbonate -> ADP + H+ + Malonyl CoA + Phosphate in the cytosol. Acetyl-CoA carboxylase (EC 6.4.1.2), encoded by k141_106_50 or k141_128_131 or k141_149_19 or k141_149_20 or (k141_106_50 and k141_149_19) or (k141_128_131 and k141_149_19) or (k141_149_19 and k141_149_20) or (k141_106_50 and k141_128_131 and k141_149_19 and k141_149_20).
- Acyl carrier protein + Malonyl CoA <-> CoA + Malonyl-[acyl-carrier protein] in the cytosol. Malonyl-CoA-ACP transacylase (EC 2.3.1.-, 2.3.1.0, 2.3.1.39, 2.3.1.85, 2.3.1.86), encoded by k141_172_22 or k141_265_52 or (k141_265_50 and k141_265_52).
- Acetyl-CoA + Oxalate <-> Acetate + Oxalyl-CoA in the cytosol. Acetyl-CoA:oxalate CoA-transferase, encoded by k141_164_5.
- Acetyl-CoA + Propanoyl-CoA <-> 3-Ocopentanoyl-CoA + CoA in the cytosol. Acetyl-CoA C-acyltransferase (3-oxovaleryl-CoA), encoded by k141_100_90 or k141_128_34 or k141_297_29.
- 3-Ocopentanoyl-CoA + H+ + NADH <-> 3-Hydroxypentoyl-CoA + NAD+ in the cytosol. 3-hydroxyacyl-CoA dehydrogenase (3-hydroxyacyl-CoA dehydrogenase (3-oxovaleryl-CoA)), encoded by k141_100_91.
- 3-Hydroxypentoyl-CoA <-> H2O + Pent-2-enoyl-CoA in the cytosol. 3-hydroxyacyl-CoA dehydratase (3-hydroxypentanoyl-CoA), encoded by k141_100_91 or k141_128_78 or k141_24_6 or k141_317_75.
- 3-Oxohexadecanoyl-CoA + H+ + NADH <-> (S)-3-Hydroxyhexadecanoyl-CoA + NAD+ in the cytosol. 3-hydroxyacyl-CoA dehydrogenase (3-oxohexadecanoyl-CoA) (EC 1.1.1.211, 1.1.1.35), encoded by k141_100_91 or k141_128_157.
- (S)-3-Hydroxyhexadecanoyl-CoA + NAD+ -> 3-Oxohexadecanoyl-CoA + H+ + NADH in the cytosol. 3-hydroxyacyl-CoA dehydrogenase (3-oxohexadecanoyl-CoA) (EC 1.1.1.211, 1.1.1.35), encoded by k141_100_91 or k141_128_157.
- 3-Oxotetradecanoyl-CoA + H+ + NADH <-> (S)-3-Hydroxytetradecanoyl-CoA + NAD+ in the cytosol. 3-hydroxyacyl-CoA dehydrogenase (3-oxotetradecanoyl-CoA) (EC 1.1.1.211, 1.1.1.35), encoded by k141_100_91 or k141_128_157.
- (S)-3-Hydroxytetradecanoyl-CoA + NAD+ -> 3-Oxotetradecanoyl-CoA + H+ + NADH in the cytosol. 3-hydroxyacyl-CoA dehydrogenase (3-oxotetradecanoyl-CoA) (EC 1.1.1.211, 1.1.1.35), encoded by k141_100_91 or k141_128_157.
- FAD + Octanoyl-CoA (n-C8:0CoA) <-> FADH2 + Trans-Oct-2-enoyl-CoA in the cytosol. Acyl-CoA dehydrogenase (octanoyl-CoA) (EC 1.3.3.6, 1.3.8.7, 1.3.8.8, 1.3.99.-, 1.3.99.3), encoded by k141_269_80 or k141_317_72.
- (S)-3-Hydroxyoctanoyl-CoA <-> H2O + Trans-Oct-2-enoyl-CoA in the cytosol. 3-hydroxyacyl-CoA dehydratase (3-hydroxyoctanoyl-CoA) (EC 4.2.1.17, 4.2.1.74), encoded by k141_100_91 or k141_128_157 or k141_128_78 or k141_24_6 or k141_317_75 or k141_93_5.
- 3-Oxodecanoyl-CoA + H+ + NADH <-> (S)-3-Hydroxydecanoyl-CoA + NAD+ in the cytosol. 3-hydroxyacyl-CoA dehydrogenase (3-oxodecanoyl-CoA) (EC 1.1.1.211, 1.1.1.35), encoded by k141_100_91 or k141_128_157.
- (S)-3-Hydroxydecanoyl-CoA <-> Trans-Dec-2-enoyl-CoA + H2O in the cytosol. 3-hydroxyacyl-CoA dehydratase (3-hydroxydecanoyl-CoA) (EC 4.2.1.17, 4.2.1.74), encoded by k141_100_91 or k141_128_157 or k141_128_78 or k141_24_6 or k141_317_75 or k141_93_5.
- Decanoyl-CoA (n-C10:0CoA) + FAD <-> Trans-Dec-2-enoyl-CoA + FADH2 in the cytosol. Acyl-CoA dehydrogenase (decanoyl-CoA) (EC 1.3.99.3), encoded by k141_269_80 or k141_317_72.
- (S)-3-Hydroxydecanoyl-CoA + NAD+ -> 3-Oxodecanoyl-CoA + H+ + NADH in the cytosol. 3-hydroxyacyl-CoA dehydrogenase (3-oxodecanoyl-CoA) (EC 1.1.1.211, 1.1.1.35), encoded by k141_100_91 or k141_128_157.
- FAD + Hexanoyl-CoA (n-C6:0CoA) <-> FADH2 + Trans-Hex-2-enoyl-CoA in the cytosol. Acyl-CoA dehydrogenase (hexanoyl-CoA) (EC 1.3.99.3), encoded by k141_269_80 or k141_317_72.
- (S)-3-Hydroxyhexanoyl-CoA <-> H2O + Trans-Hex-2-enoyl-CoA in the cytosol. 3-hydroxyacyl-CoA dehydratase (3-hydroxyhexanoyl-CoA) (EC 4.2.1.17, 4.2.1.74), encoded by k141_100_91 or k141_128_157 or k141_128_78 or k141_24_6 or k141_317_75 or k141_93_5.
- 3-Oxooctanoyl-CoA + H+ + NADH <-> (S)-3-Hydroxyoctanoyl-CoA + NAD+ in the cytosol. 3-hydroxyacyl-CoA dehydrogenase (3-oxooctanoyl-CoA) (EC 1.1.1.211, 1.1.1.35), encoded by k141_100_91 or k141_128_157.
- (S)-3-Hydroxyoctanoyl-CoA + NAD+ -> 3-Oxooctanoyl-CoA + H+ + NADH in the cytosol. 3-hydroxyacyl-CoA dehydrogenase (3-oxooctanoyl-CoA) (EC 1.1.1.211, 1.1.1.35), encoded by k141_100_91 or k141_128_157.
- Butanoyl-CoA + FAD -> Crotonoyl-CoA + FADH2 in the cytosol. Acyl-CoA dehydrogenase (butanoyl-CoA) (EC 1.3.3.6, 1.3.8.1, 1.3.8.7, 1.3.99.-, 1.3.99.3), encoded by k141_269_80 or k141_317_72.
- 3-Oxohexanoyl-CoA + H+ + NADH <-> (S)-3-Hydroxyhexanoyl-CoA + NAD+ in the cytosol. 3-hydroxyacyl-CoA dehydrogenase (3-oxohexanoyl-CoA) (EC 1.1.1.211, 1.1.1.35), encoded by k141_100_91 or k141_128_157.
- (S)-3-Hydroxyhexanoyl-CoA + NAD+ -> 3-Oxohexanoyl-CoA + H+ + NADH in the cytosol. 3-hydroxyacyl-CoA dehydrogenase (3-oxohexanoyl-CoA) (EC 1.1.1.211, 1.1.1.35), encoded by k141_100_91 or k141_128_157.
- (S)-3-Hydroxybutanoyl-CoA + NAD+ -> Acetoacetyl-CoA + H+ + NADH in the cytosol. 3-hydroxyacyl-CoA dehydrogenase (acetoacetyl-CoA) (EC 1.1.1.35), encoded by k141_100_91 or k141_128_157.
- Acetoacetyl-CoA + CoA -> 2 Acetyl-CoA in the cytosol. 3-ketoacyl-CoA thiolase (EC 2.3.1.9), encoded by k141_100_90 or k141_128_158 or k141_128_34.
- 3-Oxooctadecanoyl-CoA + H+ + NADH <-> (S)-3-Hydroxyoctadecanoyl-CoA + NAD+ in the cytosol. 3-hydroxyacyl-CoA dehydrogenase (3-oxooctadecanoyl-CoA), peroxisomal (EC 1.1.1.35), encoded by k141_100_91 or k141_128_157.
- (S)-3-Hydroxyoctadecanoyl-CoA + NAD+ -> 3-Oxooctadecanoyl-CoA + H+ + NADH in the cytosol. 3-hydroxyacyl-CoA dehydrogenase (3-oxooctadecanoyl-CoA) (EC 1.1.1.35), encoded by k141_100_91 or k141_128_157 or k141_317_75.

Genes: k141_100_90, k141_128_158, k141_128_34, k141_297_29, k141_106_50, k141_128_131, k141_149_19, k141_149_20, k141_269_80, k141_317_72, k141_270_1, k141_59_3, k141_164_5, k141_100_91, k141_128_78, k141_24_6, k141_317_75, k141_128_157, k141_93_5, k141_103_1, k141_172_22, k141_265_52, k141_265_50